# Streptomycin biosynthesis - Lactobacillus johnsonii N6.2
KEGG pathway ljn00521
Organism: Lactobacillus johnsonii N6.2 (Prokaryotes > Bacteria > Bacilli > Lactobacillus)
Projected from a reference pathway through KEGG orthologs, so not all of it need apply to this organism.
Class: Metabolism > Biosynthesis of other secondary metabolites

[dTDP-L-Rha biosynthesis, Glc-1P => dTDP-L-Rha (module M00793, complete in this genome)]
1. D-Glucose 1-phosphate => dTDP-glucose. dTTP + D-Glucose 1-phosphate <=> Diphosphate + dTDP-glucose (R02328, EC 2.7.7.24). Catalysed by glucose-1-phosphate thymidylyltransferase: T285_05535.
2. dTDP-glucose => dTDP-4-oxo-6-deoxy-D-glucose. dTDP-glucose <=> dTDP-4-oxo-6-deoxy-D-glucose + H2O (R06513, EC 4.2.1.46). Catalysed by dTDP-glucose 4,6-dehydratase: T285_05540.
3. dTDP-4-oxo-6-deoxy-D-glucose <=> dTDP-4-dehydro-beta-L-rhamnose (R06514, EC 5.1.3.13). Catalysed by dTDP-4-dehydrorhamnose 3,5-epimerase: T285_05530.
4. dTDP-4-dehydro-beta-L-rhamnose => dTDP-L-rhamnose. dTDP-L-rhamnose + NADP+ <=> dTDP-4-dehydro-beta-L-rhamnose + NADPH + H+ (R02777, EC 1.1.1.133). Catalysed by dTDP-4-dehydrorhamnose reductase: T285_05525.

[Further reactions]
D-Glucose 1-phosphate <=> D-Glucose 6-phosphate (R08639, EC 5.4.2.2). Catalysed by phosphoglucomutase: T285_06490.

[Modules complete in this genome]
dTDP-L-Rha biosynthesis, Glc-1P => dTDP-L-Rha (M00793)
